One subsystem of Core_model_1_0_0_alpha (Subasree514/Flux_Simulations), a genome-scale metabolic model of an organism or community that the file does not name: 4 reactions.

1. 3PGAREARR-RXN:Phosphoglycerate mutase, EC 5.4.2.1
   3-Phosphoglycerate <=> 2-PG  (cytoplasm)

2. 2PGADEHYDRAT-RXN:Phosphopyruvate hydratase, EC 4.2.1.11
   2-PG <=> H2O + PHOSPHO-ENOL-PYRUVATE  (cytoplasm)

3. 3PGAREARR-RXN:Phosphoglycerate mutase, EC 5.4.2.1
   3-Phosphoglycerate <=> 2-PG  (plastid)

4. 2PGADEHYDRAT-RXN:Phosphopyruvate hydratase, EC 4.2.1.11
   2-PG <=> H2O + PHOSPHO-ENOL-PYRUVATE  (plastid)

Subsystem: Rubiscoshunt, glycolysisI, gluconeogenesis, glycolysisIV(plantcytosol)